E_coli_KTE31_388739.3_gf_def (MGXlab/DNNGIOR): Propanoate metabolism
Organism: an organism or community that the file does not name
4 reactions.
The model file names no subsystems; reactions are grouped by the subsystem or pathway that their identifiers have in BiGG, VMH, KEGG or MetaCyc, so a group may be only a fragment of its pathway.

reaction | equation | compartment | EC | gene rule | PMID
Acetoacetyl-CoA:acetate CoA-transferase | Acetate + Acetoacetyl-CoA ⇌ Acetyl-CoA + Acetoacetate | cytosol | 2.8.3.-, 2.8.3.8 | - | -
Glycerone-phosphate phospho-lyase | Glycerone-phosphate → Phosphate + 2-Oxopropanal | cytosol | 4.2.3.3 | - | -
Propinol adenylate:CoA ligase (AMP-forming) | Propionyladenylate + CoA → AMP + H+ + Propionyl-CoA | cytosol | 6.2.1.1, 6.2.1.17 | - | -
acetyl-CoA:phosphate acetyltransferase | Phosphate + Propionyl-CoA ⇌ Propionyl phosphate + CoA | cytosol | 2.3.1.-, 2.3.1.222, 2.3.1.8 | - | -